One subsystem of The Consensus Genome-Scale Metabolic Model of Yeast (hongzhonglu/digital_cell_course), a genome-scale metabolic model of Saccharomyces cerevisiae S288C: 216 reactions and 98 genes (part 1 of 2).

1. ATPase, cytosolic, EC 3.6.1.5, 3.6.3.6
   ATP [cytoplasm] + H2O [cytoplasm] => ADP [cytoplasm] + H+ [extracellular] + phosphate [cytoplasm]
   Genes: (PMP1 and PMP2 and PMA1) or (PMP1 and PMP2 and PMA2) or YND1
   Evidence: PMID 10409709
   KEGG R00086; MetaNetX MNXR96131

2. (R,R)-butanediol transport
   (R,R)-2,3-butanediol [cytoplasm] <=> (R,R)-2,3-butanediol [extracellular]
   Evidence: PMID 10938079
   MetaNetX MNXR136615

3. 2-methylbutyl transport
   2-methylbutyl acetate [cytoplasm] => 2-methylbutyl acetate [extracellular]
   Evidence: PMID 10653746
   MetaNetX MNXR94808

4. 4-aminobutyrate transport
   gamma-aminobutyrate [extracellular] + H+ [extracellular] => gamma-aminobutyrate [cytoplasm] + H+ [cytoplasm]
   Genes: UGA4 or PUT4
   MetaNetX MNXR94994

5. 5-aminolevulinate transport
   5-aminolevulinate [extracellular] + H+ [extracellular] => 5-aminolevulinate [cytoplasm] + H+ [cytoplasm]
   Genes: UGA4
   MetaNetX MNXR95061

6. 5-formyltetrahydrofolic acid transport
   5-formyltetrahydrofolic acid [extracellular] <=> 5-formyltetrahydrofolic acid [cytoplasm]
   Evidence: PMID 8573145
   MetaNetX MNXR95074

7. acetic ester transport
   ethyl acetate [cytoplasm] => ethyl acetate [extracellular]
   Evidence: PMID 10653746

8. adenine transport
   adenine [extracellular] + H+ [extracellular] => adenine [cytoplasm] + H+ [cytoplasm]
   Genes: FCY2 or FCY21 or FCY22
   MetaNetX MNXR95446

9. adenosine transport
   adenosine [extracellular] + H+ [extracellular] => adenosine [cytoplasm] + H+ [cytoplasm]
   Genes: FUN26
   Evidence: PMID 10827169
   MetaNetX MNXR95461

10. ammonia transport
   ammonium [extracellular] <=> ammonium [cytoplasm]
   Genes: ATO3 or MEP1 or MEP2 or MEP3
   Evidence: PMID 12966084
   MetaNetX MNXR101950

11. biotin uptake
   biotin [extracellular] + H+ [extracellular] => biotin [cytoplasm] + H+ [cytoplasm]
   Genes: VHT1
   MetaNetX MNXR96334

12. cytidine transport
   cytidine [extracellular] + H+ [extracellular] => cytidine [cytoplasm] + H+ [cytoplasm]
   Genes: FUN26
   Evidence: PMID 10827170
   MetaNetX MNXR97044

13. cytosine transport
   cytosine [extracellular] + H+ [extracellular] => cytosine [cytoplasm] + H+ [cytoplasm]
   Genes: FCY2 or FCY21 or FCY22 or TPN1
   MetaNetX MNXR96929

14. D-fructose transport
   D-fructose [extracellular] => D-fructose [cytoplasm]
   Genes: HXT15 or HXT7 or HXT6 or HXT3 or HXT13 or HXT10 or HXT4 or HXT1 or HXT5 or HXT8 or HXT9 or HXT16 or HXT2 or HXT17 or HXT11
   MetaNetX MNXR99664
   Note: equation curated (Issue #332)

15. D-galactose transport
   D-galactose [extracellular] + H+ [extracellular] => D-galactose [cytoplasm] + H+ [cytoplasm]
   Genes: HXT10 or HXT9 or GAL2 or HXT14 or HXT11
   MetaNetX MNXR100026

16. D-mannose transport
   D-mannose [extracellular] + H+ [extracellular] => D-mannose [cytoplasm] + H+ [cytoplasm]
   Genes: HXT15 or HXT7 or HXT1 or HXT6 or HXT3 or HXT13 or HXT10 or HXT5 or HXT8 or HXT9 or HXT16 or HXT17 or HXT11
   MetaNetX MNXR101403

17. ethanolamine transport
   ethanolamine [extracellular] <=> ethanolamine [cytoplasm]
   Genes: HNM1
   Evidence: PMID 15201274
   MetaNetX MNXR97974

18. folic acid transport
   folate [extracellular] <=> folate [cytoplasm]
   Evidence: PMID 15215118
   MetaNetX MNXR105408

19. glucose transport
   D-glucose [extracellular] => D-glucose [cytoplasm]
   Genes: HXT15 or MPH2 or HXT7 or HXT6 or HXT3 or STL1 or HXT13 or HXT10 or HXT4 or HXT1 or HXT5 or HXT8 or HXT9 or HXT16 or MPH3 or GAL2 or HXT2 or HXT17 or HXT11 or CIN10
   Evidence: PMID 10618490
   MetaNetX MNXR100188

20. glutathione transport
   glutathione [extracellular] => glutathione [cytoplasm]
   Genes: OPT1
   Evidence: PMID 10788431
   MetaNetX MNXR100449

21. glycerol transport
   glycerol [extracellular] + H+ [extracellular] => glycerol [cytoplasm] + H+ [cytoplasm]
   Genes: STL1 or GUP1 or GUP2
   Evidence: PMID 15703210, 21623372
   MetaNetX MNXR100344

22. glycine transport
   H+ [extracellular] + L-glycine [extracellular] <=> H+ [cytoplasm] + L-glycine [cytoplasm]
   Genes: AGP1 or GAP1 or TAT2 or PUT4 or DIP5
   Evidence: PMID 9573211
   MetaNetX MNXR100368

23. guanine transport
   guanine [extracellular] + H+ [extracellular] <=> guanine [cytoplasm] + H+ [cytoplasm]
   Genes: FCY2 or FCY21 or FCY22
   MetaNetX MNXR100466

24. inositol transport
   H+ [extracellular] + myo-inositol [extracellular] => H+ [cytoplasm] + myo-inositol [cytoplasm]
   Genes: ITR1 or ITR2
   MetaNetX MNXR100841

25. iron (II) transport
   iron(2+) [extracellular] => iron(2+) [cytoplasm]
   Genes: FET4 or FET3
   Evidence: PMID 9115232
   MetaNetX MNXR99505

26. isoamyl acetate transport
   isoamyl acetate [cytoplasm] => isoamyl acetate [extracellular]
   Evidence: PMID 10653746
   MetaNetX MNXR100774

27. isobutyl acetate transport
   isobutyl acetate [cytoplasm] => isobutyl acetate [extracellular]
   Evidence: PMID 10653746
   MetaNetX MNXR100779

28. L-alanine transport
   H+ [extracellular] + L-alanine [extracellular] <=> H+ [cytoplasm] + L-alanine [cytoplasm]
   Genes: AGP1 or GAP1 or PUT4 or DIP5
   Evidence: PMID 7495881, 9489675
   MetaNetX MNXR95704

29. L-arganine transport
   H+ [extracellular] + L-arginine [extracellular] <=> H+ [cytoplasm] + L-arginine [cytoplasm]
   Genes: CAN1 or GAP1 or ALP1
   MetaNetX MNXR95953

30. L-asparagine transport
   H+ [extracellular] + L-asparagine [extracellular] <=> H+ [cytoplasm] + L-asparagine [cytoplasm]
   Genes: AGP1 or GNP1 or GAP1 or DIP5
   Evidence: PMID 8660458
   MetaNetX MNXR96066

31. L-aspartate transport
   H+ [extracellular] + L-aspartate [extracellular] <=> H+ [cytoplasm] + L-aspartate [cytoplasm]
   Genes: AGP3 or GAP1 or DIP5
   MetaNetX MNXR96106

32. L-carnitine transport
   (R)-carnitine [extracellular] <=> (R)-carnitine [cytoplasm]
   Genes: AGP2
   MetaNetX MNXR96906

33. L-cystine transport
   H+ [extracellular] + L-cysteine [extracellular] <=> H+ [cytoplasm] + L-cysteine [cytoplasm]
   Genes: BAP2 or TAT1 or AGP1 or BAP3 or GNP1 or GAP1 or TAT2
   Evidence: PMID 9573211
   MetaNetX MNXR97027

34. L-glutamate transport
   H+ [extracellular] + L-glutamate [extracellular] <=> H+ [cytoplasm] + L-glutamate [cytoplasm]
   Genes: AGP1 or AGP3 or GAP1 or DIP5
   MetaNetX MNXR100300

35. L-glutamine transport
   H+ [extracellular] + L-glutamine [extracellular] <=> H+ [cytoplasm] + L-glutamine [cytoplasm]
   Genes: AGP1 or GNP1 or GAP1 or DIP5
   MetaNetX MNXR100260

36. L-histidine transport
   H+ [extracellular] + L-histidine [extracellular] <=> H+ [cytoplasm] + L-histidine [cytoplasm]
   Genes: TAT1 or HIP1 or GAP1
   MetaNetX MNXR100645

37. L-isoleucine transport
   H+ [extracellular] + L-isoleucine [extracellular] <=> H+ [cytoplasm] + L-isoleucine [cytoplasm]
   Genes: BAP2 or TAT1 or AGP1 or BAP3 or GAP1
   MetaNetX MNXR100822

38. L-leucine transport
   H+ [extracellular] + L-leucine [extracellular] <=> H+ [cytoplasm] + L-leucine [cytoplasm]
   Genes: BAP2 or TAT1 or AGP1 or BAP3 or GNP1 or GAP1
   MetaNetX MNXR101055

39. L-lysine transport
   H+ [extracellular] + L-lysine [extracellular] <=> H+ [cytoplasm] + L-lysine [cytoplasm]
   Genes: GAP1 or LYP1
   MetaNetX MNXR101266

40. L-methionine transport
   H+ [extracellular] + L-methionine [extracellular] <=> H+ [cytoplasm] + L-methionine [cytoplasm]
   Genes: BAP2 or AGP1 or BAP3 or GNP1 or MUP1 or MUP3 or GAP1
   MetaNetX MNXR101490

41. L-phenylalanine transport
   H+ [extracellular] + L-phenylalanine [extracellular] <=> H+ [cytoplasm] + L-phenylalanine [cytoplasm]
   Genes: BAP2 or AGP1 or BAP3 or GAP1 or TAT2
   MetaNetX MNXR102635

42. L-proline transport
   H+ [extracellular] + L-proline [extracellular] <=> H+ [cytoplasm] + L-proline [cytoplasm]
   Genes: GAP1 or PUT4
   MetaNetX MNXR103211

43. L-serine transport
   H+ [extracellular] + L-serine [extracellular] <=> H+ [cytoplasm] + L-serine [cytoplasm]
   Genes: AGP1 or GNP1 or AGP3 or GAP1 or DIP5 or TMS1
   MetaNetX MNXR104352

44. L-threonine transport
   H+ [extracellular] + L-threonine [extracellular] <=> H+ [cytoplasm] + L-threonine [cytoplasm]
   Genes: AGP1 or GNP1 or GAP1
   Evidence: PMID 9489675
   MetaNetX MNXR104850

45. L-tryptophan transport
   H+ [extracellular] + L-tryptophan [extracellular] <=> H+ [cytoplasm] + L-tryptophan [cytoplasm]
   Genes: BAP2 or TAT1 or BAP3 or GAP1 or TAT2
   Evidence: PMID 9573211
   MetaNetX MNXR104950

46. L-tyrosine transport
   H+ [extracellular] + L-tyrosine [extracellular] <=> H+ [cytoplasm] + L-tyrosine [cytoplasm]
   Genes: BAP2 or TAT1 or AGP1 or BAP3 or GAP1 or TAT2
   MetaNetX MNXR105003

47. L-valine transport
   H+ [extracellular] + L-valine [extracellular] <=> H+ [cytoplasm] + L-valine [cytoplasm]
   Genes: BAP2 or TAT1 or AGP1 or BAP3 or GAP1
   MetaNetX MNXR105188

48. maltose transport
   H+ [extracellular] + maltose [extracellular] => H+ [cytoplasm] + maltose [cytoplasm]
   Genes: MAL31 or MPH2 or MAL11 or MPH3
   Evidence: PMID 7483839
   MetaNetX MNXR101365

49. nicotinate transport
   nicotinate [extracellular] <=> nicotinate [cytoplasm]
   Genes: TNA1
   Evidence: PMID 10869563
   MetaNetX MNXR101808

50. phenethyl acetate transport
   phenethyl acetate [cytoplasm] => phenethyl acetate [extracellular]
   Evidence: PMID 10653746
   MetaNetX MNXR102622

51. phosphate transport
   H+ [extracellular] + phosphate [extracellular] <=> H+ [cytoplasm] + phosphate [cytoplasm]
   Genes: PHO89 or PHO87 or PHO90 or PHO84 or PHO91
   MetaNetX MNXR102872

52. potassium transport
   H+ [extracellular] + potassium [extracellular] <=> H+ [cytoplasm] + potassium [cytoplasm]
   Genes: NHX1 or TRK1
   Evidence: PMID 3043197

53. putrescine transport
   H+ [cytoplasm] + putrescine [extracellular] <=> H+ [extracellular] + putrescine [cytoplasm]
   Genes: TPO1 or TPO4
   Evidence: PMID 9920864
   MetaNetX MNXR103341

54. pyridoxine symport
   H+ [extracellular] + pyridoxine [extracellular] <=> H+ [cytoplasm] + pyridoxine [cytoplasm]
   Genes: TPN1
   Evidence: PMID 12649274

55. sodium proton antiporter
   H+ [extracellular] + sodium [cytoplasm] <=> H+ [cytoplasm] + sodium [extracellular]
   Genes: NHX1 or NHA1

56. spermidine transport
   H+ [cytoplasm] + spermidine [extracellular] <=> H+ [extracellular] + spermidine [cytoplasm]
   Genes: AGP2 or DUR3 or GAP1 or TPO1 or TPO4 or SAM3
   Evidence: PMID 17218313, 9920864
   MetaNetX MNXR104497

57. spermine transport
   H+ [cytoplasm] + spermine [extracellular] <=> H+ [extracellular] + spermine [cytoplasm]
   Genes: TPO2 or TPO1 or TPO4 or TPO3
   Evidence: PMID 9920864
   MetaNetX MNXR104501

58. sulfate uniport
   sulphate [extracellular] => sulphate [cytoplasm]
   Genes: SUL1 or SUL2
   MetaNetX MNXR104469

59. taurine transport
   taurine [cytoplasm] <=> taurine [extracellular]
   Evidence: PMID 8293962
   MetaNetX MNXR104733

60. thiamine transport
   H+ [extracellular] + thiamine [extracellular] => H+ [cytoplasm] + thiamine [cytoplasm]
   Genes: THI7 or NRT1 or THI72
   MetaNetX MNXR138863
   Note: MetaNetX ID curated (PR #220)

61. water diffusion
   H2O [extracellular] <=> H2O [cytoplasm]
   Genes: AQY2 or AQY1
   Evidence: PMID 9765289
   MetaNetX MNXR98641

62. 2-isopropylmalate transport
   2-isopropylmalate [cytoplasm] <=> 2-isopropylmalate [extracellular]

63. 2-methyl-1-butanol transport
   2-methylbutanol [cytoplasm] <=> 2-methylbutanol [extracellular]
   MetaNetX MNXR94810

64. 2-methylbutanal transport
   2-methylbutanal [cytoplasm] <=> 2-methylbutanal [extracellular]
   MetaNetX MNXR94809

65. 2-methylpropanal transport
   isobutyraldehyde [cytoplasm] <=> isobutyraldehyde [extracellular]
   MetaNetX MNXR94812

66. 2-phenylethanol transport
   2-phenylethanol [extracellular] <=> 2-phenylethanol [cytoplasm]
   MetaNetX MNXR94828

67. 3-methyl-oxopentanoate trasport
   (S)-3-methyl-2-oxopentanoate [extracellular] <=> (S)-3-methyl-2-oxopentanoate [cytoplasm]
   MetaNetX MNXR94926

68. 3-methylbutanal transport
   3-methylbutanal [cytoplasm] <=> 3-methylbutanal [extracellular]
   MetaNetX MNXR137944
   Note: MetaNetX ID curated (PR #220)

69. 4-aminobenzoate transport
   4-aminobenzoate [cytoplasm] <=> 4-aminobenzoate [extracellular]
   MetaNetX MNXR94995

70. 7,8-diaminononanoate transport
   7,8-diaminononanoate [extracellular] <=> 7,8-diaminononanoate [cytoplasm]

71. acetaldehyde transport
   acetaldehyde [extracellular] <=> acetaldehyde [cytoplasm]
   MetaNetX MNXR95212

72. citrate transport
   citrate [extracellular] <=> citrate [cytoplasm]
   MetaNetX MNXR96756

73. CO2 transport
   CO2 [cytoplasm] <=> CO2 [extracellular]
   MetaNetX MNXR96810

74. D-glucosamine 6-phosphate uniport
   alpha-D-glucosamine 6-phosphate [extracellular] <=> alpha-D-glucosamine 6-phosphate [cytoplasm]

75. deoxyadenosine transport
   2'-deoxyadenosine [extracellular] => 2'-deoxyadenosine [cytoplasm]
   MetaNetX MNXR97081

76. deoxycytidine transport
   deoxycytidine [extracellular] => deoxycytidine [cytoplasm]
   MetaNetX MNXR97208

77. deoxyguanosine transport
   2'-deoxyguanosine [extracellular] => 2'-deoxyguanosine [cytoplasm]
   MetaNetX MNXR97324

78. deoxyinosine transport
   2'-deoxyinosine [extracellular] => 2'-deoxyinosine [cytoplasm]
   MetaNetX MNXR97466

79. dTTP uniport
   dTTP [extracellular] <=> dTTP [cytoplasm]
   MetaNetX MNXR97810

80. ethanol transport
   ethanol [cytoplasm] <=> ethanol [extracellular]
   MetaNetX MNXR97980

81. myristate (n-C14:0) transport
   myristate [extracellular] <=> myristate [cytoplasm]
   MetaNetX MNXR128297

82. formate transport
   fumarate [extracellular] <=> fumarate [cytoplasm]
   MetaNetX MNXR99715

83. glycoaldehyde transport
   glycolaldehyde [extracellular] <=> glycolaldehyde [cytoplasm]
   MetaNetX MNXR100061

84. guanosine transport
   guanosine [extracellular] => guanosine [cytoplasm]
   MetaNetX MNXR100433

85. H+ diffusion
   H+ [extracellular] => H+ [cytoplasm]
   MetaNetX MNXR100765

86. hypoxanthine transport
   hypoxanthine [extracellular] <=> hypoxanthine [cytoplasm]
   MetaNetX MNXR100749

87. indole-3-acetaldehyde transport
   indol-3-ylacetaldehyde [cytoplasm] <=> indol-3-ylacetaldehyde [extracellular]
   MetaNetX MNXR100791

88. inosine transport
   inosine [extracellular] => inosine [cytoplasm]
   MetaNetX MNXR100849

89. isoamyl alcohol transport
   isoamylol [cytoplasm] <=> isoamylol [extracellular]
   MetaNetX MNXR100775

90. isobutyl alcohol transport
   isobutanol [cytoplasm] <=> isobutanol [extracellular]
   MetaNetX MNXR100780

91. L-arabinitol transport
   L-arabinitol [extracellular] <=> L-arabinitol [cytoplasm]
   MetaNetX MNXR95190

92. L-homoserine transport
   L-homoserine [extracellular] <=> L-homoserine [cytoplasm]
   MetaNetX MNXR100678

93. L-malate transport
   (S)-malate [extracellular] <=> (S)-malate [cytoplasm]
   MetaNetX MNXR101367

94. alpha-ketoglutarate/malate transporter
   (S)-malate [extracellular] + 2-oxoglutarate [cytoplasm] <=> (S)-malate [cytoplasm] + 2-oxoglutarate [extracellular]
   MetaNetX MNXR95659

95. 2-oxoglutarate transport
   2-oxoglutarate [extracellular] <=> 2-oxoglutarate [cytoplasm]
   MetaNetX MNXR95663

96. L-sorbose transport
   L-sorbose [extracellular] <=> L-sorbose [cytoplasm]
   Genes: HXT15 or HXT7 or HXT6 or HXT3 or HXT13 or HXT10 or HXT4 or HXT5 or HXT8 or HXT9 or HXT16 or HXT17 or HXT11
   MetaNetX MNXR104533

97. NMN transport
   NMN [extracellular] => NMN [cytoplasm]
   MetaNetX MNXR101972

98. O2 transport
   oxygen [extracellular] <=> oxygen [cytoplasm]
   MetaNetX MNXR102090

99. oxaloacetate transport
   oxaloacetate [cytoplasm] <=> oxaloacetate [extracellular]
   MetaNetX MNXR102100

100. oxidized glutathione uniport
   glutathione disulfide [extracellular] => glutathione disulfide [cytoplasm]
   Genes: OPT1
   MetaNetX MNXR100443

101. PAP uniport
   adenosine 3',5'-bismonophosphate [extracellular] <=> adenosine 3',5'-bismonophosphate [cytoplasm]
   MetaNetX MNXR102382

102. phenylacetaldehyde transport
   phenylacetaldehyde [cytoplasm] <=> phenylacetaldehyde [extracellular]
   MetaNetX MNXR102312

103. succinate transport
   succinate [extracellular] <=> succinate [cytoplasm]
   MetaNetX MNXR104619

104. thymidine transport
   thymidine [extracellular] <=> thymidine [cytoplasm]
   MetaNetX MNXR104821

105. tryptophol transport
   tryptophol [cytoplasm] <=> tryptophol [extracellular]
   MetaNetX MNXR100834

106. xanthine transport
   9H-xanthine [extracellular] <=> 9H-xanthine [cytoplasm]
   MetaNetX MNXR105226

107. xanthosine transport
   xanthosine [extracellular] => xanthosine [cytoplasm]
   MetaNetX MNXR105247

108. 14-demethyllanosterol transport
   14-demethyllanosterol [extracellular] <=> 14-demethyllanosterol [cytoplasm]
   MetaNetX MNXR137169

109. ergosta-5,7,22,24(28)-tetraen-3beta-ol transport
   ergosta-5,7,22,24(28)-tetraen-3beta-ol [extracellular] <=> ergosta-5,7,22,24(28)-tetraen-3beta-ol [cytoplasm]
   MetaNetX MNXR97951

110. octanoate (n-C8:0) transport
   octanoate [extracellular] <=> octanoate [cytoplasm]
   MetaNetX MNXR99126

111. decanoate (n-C10:0) transport
   decanoate [extracellular] <=> decanoate [cytoplasm]
   MetaNetX MNXR135772

112. Sodium transport ATPase 5 (EC 3.6.3.7)
   ATP [cytoplasm] + H2O [cytoplasm] + sodium [cytoplasm] => ADP [cytoplasm] + H+ [cytoplasm] + phosphate [cytoplasm] + sodium [extracellular]
   Genes: ENA5 or ENA2 or ENA1
   Note: added after new annotation (PR #142)

113. glycerol 2-phosphate(2-) transport
   glycerol 2-phosphate(2-) [extracellular] <=> glycerol 2-phosphate(2-) [cytoplasm]
   MetaNetX MNXR100319
   Note: added after the Biolog update (PR #149); bigg:GLYC2Ptex;glycerol 2-phosphate(2-)_P Source | MetaNetX ID curated (PR #220)

114. L-Threonine phosphate transport in via proton symport
   H+ [extracellular] + O-phospho-L-threonine [extracellular] <=> H+ [cytoplasm] + O-phospho-L-threonine [cytoplasm]
   MetaNetX MNXR136678
   Note: added after the Biolog update (PR #149); seed:rxn11407;O-phospho-L-threonine_P Source

115. Guanosine transport via proton symport
   H+ [extracellular] + guanosine 2'-monophosphate [extracellular] <=> H+ [cytoplasm] + guanosine 2'-monophosphate [cytoplasm]
   Note: added after the Biolog update (PR #149); guanosine 2'-monophosphate_P Source

116. Guanosine transport via proton symport(for 3'-GMP)
   H+ [extracellular] + 3'-GMP [extracellular] <=> H+ [cytoplasm] + 3'-GMP [cytoplasm]
   Note: added after the Biolog update (PR #149); 3'-GMP_P Source

117. 2-Phosphoglycolate transport in/out via proton symport
   H+ [extracellular] + 2-phosphoglycolate [extracellular] <=> H+ [cytoplasm] + 2-phosphoglycolate [cytoplasm]
   MetaNetX MNXR94822
   Note: added after the Biolog update (PR #149); seed:rxn05473;2-phosphoglycolate_P Source

118. cysteamine S-phosphate transport via proton symport
   cysteamine S-phosphate [extracellular] <=> cysteamine S-phosphate [cytoplasm]
   Note: added after the Biolog update (PR #149); cysteamine S-phosphate_P Source

119. 2-aminobutyrate transport
   H+ [extracellular] + 2-aminobutanoate [extracellular] <=> H+ [cytoplasm] + 2-aminobutanoate [cytoplasm]
   Note: added after the Biolog update (PR #149); 2-aminobutanoate_N Source

120. Uridine 2'-phosphate transport in via proton symport
   H+ [extracellular] + uridine 2'-phosphate [extracellular] <=> H+ [cytoplasm] + uridine 2'-phosphate [cytoplasm]
   MetaNetX MNXR136675
   Note: added after the Biolog update (PR #149); seed:rxn11403;uridine 2'-phosphate_P Source

121. 3'-UMP transport in via proton symport
   H+ [extracellular] + 3'-UMP [extracellular] <=> H+ [cytoplasm] + 3'-UMP [cytoplasm]
   MetaNetX MNXR94982
   Note: added after the Biolog update (PR #149); seed:rxn05480;3'-UMP_P Source

122. Gly-Met transport via proton symport
   H+ [extracellular] + Gly-Met [extracellular] <=> H+ [cytoplasm] + Gly-Met [cytoplasm]
   Genes: DAL5 or PTR2
   MetaNetX MNXR137072
   Note: added after the Biolog update (PR #149); seed:rxn12552;Gly-Met_N Source

123. N-phosphocreatine transport
   H+ [extracellular] + N-phosphocreatine [extracellular] <=> H+ [cytoplasm] + N-phosphocreatine [cytoplasm]
   Note: added after the Biolog update (PR #149); N-phosphocreatine_P Source

124. creatinine transport
   H+ [extracellular] + creatinine [extracellular] <=> H+ [cytoplasm] + creatinine [cytoplasm]
   Note: added after the Biolog update (PR #149); N-phosphocreatine_P Source

125. L-arginine phosphate transport in/out via proton symport
   H+ [extracellular] + N(omega)-phospho-L-arginine [extracellular] <=> H+ [cytoplasm] + N(omega)-phospho-L-arginine [cytoplasm]
   MetaNetX MNXR95947
   Note: added after the Biolog update (PR #149); seed:rxn05502;N(omega)-phospho-L-arginine_P Source

126. Tripolyphosphate transport in via proton symport
   H+ [extracellular] + triphosphate [extracellular] <=> H+ [cytoplasm] + triphosphate [cytoplasm]
   MetaNetX MNXR135003
   Note: added after the Biolog update (PR #149); seed:rxn05717;triphosphate_P Source

Subsystem: Transport [c, e]